AGORA2 Escherichia coli P0304777 11: CoA synthesis
Organism: Escherichia coli P0304777 11
12 reactions and 10 genes.

1. 3-methyl-2-oxobutanoate hydroxymethyltransferase, EC 2.1.2.11
   3-methyl-2-oxobutanoate + H2O + 5,10-Methylenetetrahydrofolate -> 2-Dehydropantoate + 5,6,7,8-Tetrahydrofolate  (cytosol)
   Genes: 1116172.3.530.peg

2. 2-dehydropantoate 2-reductase, EC 1.1.1.169
   2-Dehydropantoate + H+ + NADPH -> NADP+ + (R)-Pantoate  (cytosol)
   Genes: 1116172.3.804.peg

3. pantothenate synthase, EC 6.3.2.1
   beta-alanine + ATP + (R)-Pantoate -> AMP + H+ + (R)-Pantothenate + Diphosphate  (cytosol)
   Genes: 1116172.3.529.peg

4. Pantothenate Kinase, EC 2.7.1.33
   ATP + (R)-Pantothenate -> D-4-Phosphopantothenate + ADP + H+  (cytosol)
   Genes: 1116172.3.4657_7.peg

5. Phosphopantothenate-Cysteine Ligase, EC 6.3.2.-, 6.3.2.5
   D-4-Phosphopantothenate + ATP + L-cysteine -> N-((R)-4-Phosphopantothenoyl)-L-cysteine + AMP + H+ + Diphosphate  (cytosol)
   Genes: ECP030477711_RS21430

6. Phosphopantothenoylcysteine Decarboxylase, EC 4.1.1.36
   N-((R)-4-Phosphopantothenoyl)-L-cysteine + H+ -> CO2 + Pantetheine 4-phosphate  (cytosol)
   Genes: 1116172.3.4259.peg

7. Phosphopantetheine Adenylyltransferase (Ec 2.7.7.3)
   ATP + H+ + Pantetheine 4-phosphate -> Dephospho-CoA + Diphosphate  (cytosol)
   Genes: 1116172.3.4254_15.peg

8. Dephospho Coenzyme A Kinase, EC 2.7.1.24
   ATP + Dephospho-CoA -> ADP + CoA + H+  (cytosol)
   Genes: 1116172.3.489_12.peg

9. ATP:Pantothenate 4-Phosphotransferase, EC 2.7.1.33
   ATP + pantetheine <-> ADP + H+ + Pantetheine 4-phosphate  (cytosol)
   Genes: 1116172.3.4657_7.peg

10. (R)-4-Phosphopantothenate:L-Cysteine Ligase Ec:6.3.2.5
   D-4-Phosphopantothenate + CTP + L-cysteine -> N-((R)-4-Phosphopantothenoyl)-L-cysteine + CMP + H+ + Diphosphate  (cytosol)
   Genes: 1116172.3.4259.peg

11. acyl-carrier protein synthase, EC 2.7.8.7
   apoprotein + CoA -> acyl carrier protein + H+ + adenosine 3,5-bismonophosphate(4-)  (cytosol)
   Genes: ECP030477711_RS15340

12. [acyl-carrier-protein] phosphodiesterase, EC 3.1.4.14
   acyl carrier protein + H2O -> apoprotein + H+ + Pantetheine 4-phosphate  (cytosol)
   Genes: ECP030477711_RS03870

Genes: ECP030477711_RS15340, ECP030477711_RS03870, 1116172.3.489_12.peg, 1116172.3.804.peg, 1116172.3.530.peg, 1116172.3.529.peg, 1116172.3.4657_7.peg, 1116172.3.4259.peg, ECP030477711_RS21430, 1116172.3.4254_15.peg